Carbon fixation in photosynthetic organisms - Listeria monocytogenes SLCC2479 (serotype 3c)
KEGG pathway lmoy00710
Organism: Listeria monocytogenes SLCC2479 (serotype 3c) (Prokaryotes > Bacteria > Bacilli > Listeria)
Genes are placed on KEGG's reference pathway by orthology. The organism may not use every step.
Class: Metabolism > Energy metabolism

Reductive pentose phosphate cycle (Calvin cycle) (module M00165, partly present)
Step 1: CO2 + D-Ribulose 1,5-bisphosphate => 3-Phospho-D-glycerate. Reaction R00024. No gene is listed for this step.
Step 2: 3-Phospho-D-glycerate => 3-Phospho-D-glyceroyl phosphate. ATP + 3-Phospho-D-glycerate <=> ADP + 3-Phospho-D-glyceroyl phosphate (R01512, EC 2.7.2.3). Catalysed by phosphoglycerate kinase: pgk (LMOSLCC2479_2519).
Step 3: 3-Phospho-D-glyceroyl phosphate => D-Glyceraldehyde 3-phosphate. D-Glyceraldehyde 3-phosphate + Orthophosphate + NAD+ <=> 3-Phospho-D-glyceroyl phosphate + NADH + H+ (R01061, EC 1.2.1.12). Catalysed by glyceraldehyde 3-phosphate dehydrogenase (phosphorylating): gap (LMOSLCC2479_2520).
Step 4: D-Glyceraldehyde 3-phosphate <=> Glycerone phosphate (R01015, EC 5.3.1.1). Catalysed by triosephosphate isomerase (TIM): tpiA-1 (LMOSLCC2479_0346), tpi (LMOSLCC2479_2518).
Step 5: D-Glyceraldehyde 3-phosphate + Glycerone phosphate => D-Fructose 1,6-bisphosphate. D-Fructose 1,6-bisphosphate <=> Glycerone phosphate + D-Glyceraldehyde 3-phosphate (R01068, EC 4.1.2.13). Catalysed by fructose-bisphosphate aldolase, class II: LMOSLCC2479_0359, LMOSLCC2479_2198, LMOSLCC2479_2199.
Step 6: D-Fructose 1,6-bisphosphate => D-Fructose 6-phosphate. D-Fructose 1,6-bisphosphate + H2O <=> D-Fructose 6-phosphate + Orthophosphate (R00762, EC 3.1.3.11). Catalysed by fructose-1,6-bisphosphatase III: fbp (LMOSLCC2479_0838).
Step 7: D-Fructose 6-phosphate + D-Glyceraldehyde 3-phosphate <=> D-Erythrose 4-phosphate + D-Xylulose 5-phosphate (R01067, EC 2.2.1.1). Catalysed by transketolase: LMOSLCC2479_1045, LMOSLCC2479_1046, tkt-1 (LMOSLCC2479_0342), tkt-3 (LMOSLCC2479_2726), tkt-2 (LMOSLCC2479_1365).
Step 8: D-Erythrose 4-phosphate + Glycerone phosphate => Sedoheptulose 1,7-bisphosphate. Sedoheptulose 1,7-bisphosphate <=> Glycerone phosphate + D-Erythrose 4-phosphate (R01829, EC 4.1.2.13). Catalysed by fructose-bisphosphate aldolase, class II: LMOSLCC2479_0359, LMOSLCC2479_2198, LMOSLCC2479_2199.
Step 9: From the product of step 7: D-Erythrose 4-phosphate + D-Fructose 6-phosphate => Sedoheptulose 7-phosphate + D-Glyceraldehyde 3-phosphate. Sedoheptulose 7-phosphate + D-Glyceraldehyde 3-phosphate <=> D-Erythrose 4-phosphate + D-Fructose 6-phosphate (R08575, EC 2.2.1.2). Catalysed by transaldolase: talC-1 (LMOSLCC2479_0343), talC-2 (LMOSLCC2479_2821).
Step 10: From the product of step 8: Sedoheptulose 1,7-bisphosphate => Sedoheptulose 7-phosphate. Reaction R01845. No gene is listed for this step.
Step 11: Sedoheptulose 7-phosphate + D-Glyceraldehyde 3-phosphate <=> D-Ribose 5-phosphate + D-Xylulose 5-phosphate (R01641, EC 2.2.1.1). Catalysed by transketolase: LMOSLCC2479_1045, LMOSLCC2479_1046, tkt-1, tkt-3, tkt-2.
Step 12: D-Ribose 5-phosphate <=> D-Ribulose 5-phosphate (R01056, EC 5.3.1.6). Catalysed by ribose 5-phosphate isomerase A: rpiA (LMOSLCC2479_0988); ribose 5-phosphate isomerase B: rpiB (LMOSLCC2479_0745), rpiB-1 (LMOSLCC2479_0345), rpiB-3 (LMOSLCC2479_2728), rpiB-4 (LMOSLCC2479_2740), rpiB-2 (LMOSLCC2479_0505).
Step 13: From the product of step 11: D-Xylulose 5-phosphate => D-Ribulose 5-phosphate. D-Ribulose 5-phosphate <=> D-Xylulose 5-phosphate (R01529, EC 5.1.3.1). Catalysed by ribulose-phosphate 3-epimerase: rpe-1 (LMOSLCC2479_0512), LMOSLCC2479_0744, rpe-3 (LMOSLCC2479_2725), LMOSLCC2479_2727, LMOSLCC2479_0506, rpe-2 (LMOSLCC2479_1882).
Step 14: D-Ribulose 5-phosphate => D-Ribulose 1,5-bisphosphate. Reaction R01523. No gene is listed for this step.

Further reactions
* Pyruvate => Phosphoenolpyruvate. ATP + Pyruvate + Orthophosphate <=> AMP + Phosphoenolpyruvate + Diphosphate (R00206, EC 2.7.9.1). Catalysed by pyruvate, orthophosphate dikinase: ppdK (LMOSLCC2479_1931).
